ModelinRefCondition_23dmphol_c (bgoli/cbmpy-dev): Pentose phosphate pathway
Organism: an organism or community that the file does not name
12 reactions.
The model file names no subsystems; reactions are grouped by the subsystem or pathway that their identifiers have in BiGG, VMH, KEGG or MetaCyc, so a group may be only a fragment of its pathway.

- D-Glucose 6-phosphate + Nicotinamide adenine dinucleotide phosphate => H+ + Nicotinamide adenine dinucleotide phosphate - reduced + 6-phospho-D-glucono-1,5-lactone in the cytosol. beta-D-Glucose-6-phosphate_NADP+ 1-oxoreductase (EC 1.1.1.363, 1.1.1.49), no gene assigned.
- H2O + 6-phospho-D-glucono-1,5-lactone => H+ + 6-Phospho-D-gluconate in the cytosol. 6-phosphogluconolactonase (EC 3.1.1.31), no gene assigned.
- Nicotinamide adenine dinucleotide phosphate + 6-Phospho-D-gluconate => CO2 + Nicotinamide adenine dinucleotide phosphate - reduced + D-Ribulose 5-phosphate in the cytosol. phosphogluconate dehydrogenase (EC 1.1.1.351, 1.1.1.44), no gene assigned.
- alpha-D-Ribose 5-phosphate <=> D-Ribulose 5-phosphate in the cytosol. ribose-5-phosphate isomerase (EC 5.3.1.6), no gene assigned.
- D-Ribulose 5-phosphate <=> D-Xylulose 5-phosphate in the cytosol. ribulose 5-phosphate 3-epimerase (EC 5.1.3.1), no gene assigned.
- alpha-D-Ribose 5-phosphate + D-Xylulose 5-phosphate <=> Glyceraldehyde 3-phosphate + Sedoheptulose 7-phosphate in the cytosol. transketolase (EC 2.2.1.1), no gene assigned.
- Glyceraldehyde 3-phosphate + Sedoheptulose 7-phosphate <=> D-Erythrose 4-phosphate + D-Fructose 6-phosphate in the cytosol. transaldolase (EC 2.2.1.2), no gene assigned.
- Sedoheptulose 1,7-bisphosphate <=> D-Erythrose 4-phosphate + Dihydroxyacetone phosphate in the cytosol. Sedoheptulose 1,7-bisphosphate D-glyceraldehyde-3-phosphate-lyase (EC 4.1.2, 4.1.2.13), no gene assigned.
- D-Erythrose 4-phosphate + D-Xylulose 5-phosphate <=> Glyceraldehyde 3-phosphate + D-Fructose 6-phosphate in the cytosol. transketolase(2) (EC 2.2.1.1), no gene assigned.
- ATP + Sedoheptulose 7-phosphate => ADP + H+ + Sedoheptulose 1,7-bisphosphate in the cytosol. phosphofructokinase (s7p) (EC 2.7.1, 2.7.1.11), no gene assigned.
- H2O + Sedoheptulose 1,7-bisphosphate => Phosphate + Sedoheptulose 7-phosphate in the cytosol. sedoheptulose-bisphosphatase (EC 3.1.3.11, 3.1.3.37), no gene assigned.
- D-Glucose 6-phosphate + Nicotinamide adenine dinucleotide phosphate => H+ + Nicotinamide adenine dinucleotide phosphate - reduced + 6-phospho-D-glucono-1,5-lactone in the cytosol. glucose 6-phosphate dehydrogenase, no gene assigned.